Lactobacillus hamsteri DSM 5661 = JCM 6256 (Tjmoutinho/Lactobacillus): Nicotinate and nicotinamide metabolism
Organism: Lactobacillus hamsteri DSM 5661 = JCM 6256
7 reactions and 6 genes.
The model file names no subsystems; reactions are grouped by the subsystem or pathway that their identifiers have in BiGG, VMH, KEGG or MetaCyc, so a group may be only a fragment of its pathway.

1. ATP:N-ribosylnicotinamide 5'-phosphotransferase, EC 2.7.1.22
   ATP + N-Ribosylnicotinamide ⇌ ADP + H+ + Nicotinamide ribonucleotide  (cytosol)
   Genes: 1423754_._3_._peg_._542

2. ATP:nicotinamide-nucleotide adenylyltransferase, EC 2.7.7.1, 2.7.7.18
   ATP + Nicotinamide ribonucleotide ⇌ NAD + PPi  (cytosol)
   Genes: 1423754_._3_._peg_._1572

3. ATP:NAD+ 2'-phosphotransferase, EC 2.7.1.23
   ATP + NAD ⇌ NADP + ADP + H+  (cytosol)
   Genes: 1423754_._3_._peg_._1385

4. Nicotinate-nucleotide:pyrophosphate phosphoribosyltransferase (carboxylating), EC 2.4.2.19
   H+ + PRPP + Quinolinate → CO2 + PPi + Nicotinate ribonucleotide  (cytosol)
   Genes: 1423754_._3_._peg_._1731

5. ATP:nicotinamide-nucleotide adenylyltransferase, EC 2.7.7.1, 2.7.7.18
   ATP + Nicotinate ribonucleotide ⇌ PPi + Deamido-NAD  (cytosol)
   Genes: 1423754_._3_._peg_._1572 or 1423754_._3_._peg_._1572

6. deamido-NAD+:ammonia ligase (AMP-forming), EC 6.3.1.5, 6.3.5.1
   ATP + NH3 + Deamido-NAD → NAD + PPi + AMP + 2 H+  (cytosol)
   Genes: 1423754_._3_._peg_._769

7. Nicotinate D-ribonucleotide:diphosphate phosphoribosyltransferase, EC 2.4.2.11
   PPi + Nicotinate ribonucleotide ⇌ PRPP + Niacin  (cytosol)
   Genes: 1423754_._3_._peg_._768